cleanWorkspace (franciscozorrilla/Chalmers-iGEM2018): Pantothenate and CoA biosynthesis
Organism: an organism or community that the file does not name
5 reactions.

1. pyruvate:pyruvate acetaldehydetransferase (decarboxylating); (R00006), EC 2.2.1.6
   (S)-2-Acetolactate + CO2 ⇌ 2 Pyruvate  (system)

2. ATP:dephospho-CoA 3'-phosphotransferase (R00130), EC 2.7.1.24
   ATP + Dephospho-CoA → ADP + CoA  (system)

3. ATP:pantothenate 4'-phosphotransferase (R02971), EC 2.7.1.33, 2.7.1.34
   ATP + Pantetheine → ADP + Pantetheine 4'-phosphate  (system)

4. ATP:pantothenate 4'-phosphotransferase (R03018), EC 2.7.1.33
   ATP + Pantothenate → D-4'-Phosphopantothenate + ADP  (system)

5. ATP:pantothenate 4'-phosphotransferase (R04391), EC 2.7.1.33
   ATP + N-((R)-Pantothenoyl)-L-cysteine → ADP + (R)-4'-Phosphopantothenoyl-L-cysteine  (system)